AGORA2 Streptococcus mutans TCI 219: Miscellaneous
Organism: Streptococcus mutans TCI 219
7 reactions and 11 genes.

- Amide + H2O ⇌ R total + Ammonium in the cytosol. Amide hydrolase, encoded by I6L88_RS07435 [WP_002265015.1].
- L-arginine + Glyceraldehyde 3-phosphate ⇌ H+ + L-N2-(2-Carboxyethyl)arginine + phosphate in the cytosol. D-Glyceraldehyde 3-phosphate phosphatase, encoded by KA5_RS0106735 or KA5_RS0106520 or murA [WP_002262937.1] or WP_002262980.1.
- CO2 + H2O ⇌ H+ + Bicarbonate in the cytosol. Carboxylic Acid Dissociation (EC 4.2.1.1), encoded by (KA5_RS01000000109555 or KA5_RS0101340) or (WP_019317035.1 or WP_002262519.1).
- 2-Hydroxymethylnaphthalene + NAD+ ⇌ 2-Naphthaldehyde + H+ + NADH in the cytosol. alcohol:NAD+ oxidoreductase, encoded by KA5_RS0100650 or KA5_RS0107995.
- 1-Hydroxymethylnaphthalene + NAD+ ⇌ 1-Naphthaldehyde + H+ + NADH in the cytosol. alcohol:NAD+ oxidoreductase, encoded by KA5_RS0100650 or KA5_RS0107995.
- Primary alcohol + NAD+ ⇌ Aldehyde + H+ + NADH in the cytosol. primary_alcohol:NAD+ oxidoreductase, encoded by KA5_RS0107995 or KA5_RS0100650.
- Secondary alcohol + NAD+ ⇌ H+ + Ketone + NADH in the cytosol. Secondary_alcohol:NAD+ oxidoreductase, encoded by KA5_RS0107995 or KA5_RS0100650.

Genes: I6L88_RS07435, KA5_RS0106735, KA5_RS0106520, murA, WP_002262980.1, KA5_RS01000000109555, KA5_RS0101340, WP_019317035.1, WP_002262519.1, KA5_RS0100650, KA5_RS0107995